Nucleotide salvage pathway in Latilactobacillus curvatus
Subsystem of Latilactobacillus_curvatus_ELA204029_testmultiplegenomes (TheMEMOLab/SalmonMicrobialGenomeAtlas_SMGA), a genome-scale metabolic model of Latilactobacillus curvatus. It holds 4 reactions and 4 genes.

1. Adenine Phosphoribosyltransferase, EC 2.4.2.7, 2.4.2.8
   Adenine + 5-Phospho-alpha-D-ribose 1-diphosphate => AMP + Diphosphate  (cytosol)
   Genes: Latilactobacillus_curvatus_ELA204029__testmultiplegenomes.RAST.CDS.1253

2. Guanine Phosphoribosyltransferase, EC 2.4.2.22, 2.4.2.7, 2.4.2.8
   Guanine + 5-Phospho-alpha-D-ribose 1-diphosphate => GMP + Diphosphate  (cytosol)
   Genes: Latilactobacillus_curvatus_ELA204029__testmultiplegenomes.RAST.CDS.1410

3. Hypoxanthine Phosphoribosyltransferase (Hypoxanthine), EC 2.4.2.8
   Hypoxanthine + 5-Phospho-alpha-D-ribose 1-diphosphate => IMP + Diphosphate  (cytosol)
   Genes: Latilactobacillus_curvatus_ELA204029__testmultiplegenomes.RAST.CDS.1410

4. uracil phosphoribosyltransferase, EC 2.4.2.9
   5-Phospho-alpha-D-ribose 1-diphosphate + uracil => Diphosphate + UMP  (cytosol)
   Genes: Latilactobacillus_curvatus_ELA204029__testmultiplegenomes.RAST.CDS.596 and Latilactobacillus_curvatus_ELA204029__testmultiplegenomes.RAST.CDS.118

Genes: Latilactobacillus_curvatus_ELA204029__testmultiplegenomes.RAST.CDS.1253, Latilactobacillus_curvatus_ELA204029__testmultiplegenomes.RAST.CDS.1410, Latilactobacillus_curvatus_ELA204029__testmultiplegenomes.RAST.CDS.596, Latilactobacillus_curvatus_ELA204029__testmultiplegenomes.RAST.CDS.118